simmer_model (WalhoutLab/eFPA): Reactions with no subsystem (part 6 of 10)
Organism: Saccharomyces cerevisiae S288C
2259 reactions and 705 genes.

1419. r_2527
   diglyceride (1-18:1, 2-18:1) + CDP-ethanolamine -> H+ + CMP + phosphatidylethanolamine (1-18:1, 2-18:1)  (c 05)
   Genes: EPT1 [YHR123W]

1420. r_2495
   S-adenosyl-L-methionine + phosphatidylethanolamine (1-18:1, 2-18:1) -> H+ + S-adenosyl-L-homocysteine + phosphatidyl-N-methylethanolamine (1-18:1, 2-18:1)  (c 05)
   Genes: CHO2 [YGR157W] or OPI3 [YJR073C]

1421. r_2503
   S-adenosyl-L-methionine + phosphatidyl-N-methylethanolamine (1-18:1, 2-18:1) -> H+ + S-adenosyl-L-homocysteine + phosphatidyl-N,N-dimethylethanolamine (1-18:1, 2-18:1)  (c 05)
   Genes: OPI3 [YJR073C]

1422. r_2511
   S-adenosyl-L-methionine + phosphatidyl-N,N-dimethylethanolamine (1-18:1, 2-18:1) -> H+ + S-adenosyl-L-homocysteine + phosphatidylcholine (1-18:1, 2-18:1)  (c 05)
   Genes: OPI3 [YJR073C]

1423. r_3029
   H2O + phosphatidylcholine (1-18:1, 2-18:1) -> H+ + oleate + 1-acylglycerophosphocholine (18:1)  (c 05)
   Genes: NTE1 [YML059C]

1424. r_3995
   phosphatidylcholine (1-18:1, 2-18:1) -> phosphatidylcholine  (c 05)

1425. r_4004
   phosphatidylethanolamine (1-18:1, 2-18:1) -> phosphatidylethanolamine  (c 05)

1426. r_2535
   diglyceride (1-18:1, 2-18:1) + CDP-choline -> H+ + CMP + phosphatidylcholine (1-18:1, 2-18:1)  (c 05)
   Genes: EPT1 [YHR123W] or CPT1 [YNL130C]

1427. r_2315
   oleoyl-CoA + dihydroxyacetone phosphate -> CoA + acylglycerone phosphate (18:1)  (c 05)
   Genes: GPT2 [YKR067W]

1428. r_2327
   H+ + NADPH + acylglycerone phosphate (18:1) -> NADP(+) + 1-acyl-sn-glycerol 3-phosphate (18:1)  (c 05)
   Genes: AYR1 [YIL124W]

1429. r_2195
   CoA + ATP + myristate <-> myristoyl-CoA + AMP + diphosphate  (c 05)
   Genes: FAA1 [YOR317W] or FAA4 [YMR246W]

1430. r_2200
   CoA + ATP + laurate <-> diphosphate + AMP + lauroyl-CoA  (c 09)
   Genes: FAA1 [YOR317W]

1431. r_2201
   CoA + ATP + myristate <-> diphosphate + AMP + myristoyl-CoA  (c 09)
   Genes: FAA1 [YOR317W] or FAA4 [YMR246W]

1432. r_2209
   ATP + CoA + arachidate <-> AMP + diphosphate + icosanoyl-CoA  (c 02)
   Genes: FAA3 [YIL009W]

1433. r_2210
   ATP + CoA + behenate <-> AMP + diphosphate + docosanoyl-CoA  (c 02)
   Genes: FAA3 [YIL009W]

1434. r_2211
   ATP + CoA + lignoceric acid <-> AMP + diphosphate + tetracosanoyl-CoA  (c 02)
   Genes: FAA3 [YIL009W]

1435. r_2212
   ATP + CoA + cerotic acid <-> AMP + diphosphate + hexacosanoyl-CoA  (c 02)
   Genes: FAA3 [YIL009W]

1436. r_2216
   CoA + ATP + behenate <-> diphosphate + AMP + docosanoyl-CoA  (c 09)
   Genes: FAT1 [YBR041W]

1437. r_2217
   CoA + ATP + lignoceric acid <-> diphosphate + AMP + tetracosanoyl-CoA  (c 09)
   Genes: FAT1 [YBR041W]

1438. r_2218
   CoA + ATP + cerotic acid <-> diphosphate + AMP + hexacosanoyl-CoA  (c 09)
   Genes: FAT1 [YBR041W]

1439. r_2440
   phosphatidate (1-16:0, 2-16:1) + CTP + H+ <-> diphosphate + CDP-diacylglycerol (1-16:0, 2-16:1)  (c 10)
   Genes: CDS1 [YBR029C]

1440. r_2536
   CDP-diacylglycerol (1-16:0, 2-16:1) + glycerol 3-phosphate -> H+ + CMP + 3-(3-sn-phosphatidyl)-sn-glycerol 1-phosphate (1-16:0, 2-16:1)  (c 10)
   Genes: PGS1 [YCL004W]

1441. r_2542
   3-(3-sn-phosphatidyl)-sn-glycerol 1-phosphate (1-16:0, 2-16:1) + H2O -> phosphatidylglycerol (1-16:0, 2-16:1) + phosphate  (c 10)
   Genes: GEP4 [YHR100C]

1442. r_2548
   CDP-diacylglycerol (1-16:0, 2-16:1) + phosphatidylglycerol (1-16:0, 2-16:1) -> H+ + CMP + cardiolipin (1-16:0, 2-16:1, 3-16:0, 4-16:1)  (c 10)
   Genes: CRD1 [YDL142C]

1443. r_2584
   H2O + cardiolipin (1-16:0, 2-16:1, 3-16:0, 4-16:1) -> H+ + monolysocardiolipin (2-16:1, 3-16:0, 4-16:1) + palmitate  (c 10)
   Genes: CLD1 [YGR110W]

1444. r_2620
   monolysocardiolipin (2-16:1, 3-16:0, 4-16:1) + phosphatidylcholine (1-16:0, 2-16:1) <-> cardiolipin (1-16:1, 2-16:1, 3-16:0, 4-16:1) + 1-acylglycerophosphocholine (16:0)  (c 10)
   Genes: TAZ1 [YPR140W]

1445. r_2605
   H2O + cardiolipin (1-16:1, 2-16:1, 3-16:0, 4-16:1) -> H+ + palmitate + monolysocardiolipin (1-16:1, 2-16:1, 4-16:1)  (c 10)
   Genes: CLD1 [YGR110W]

1446. r_2732
   monolysocardiolipin (1-16:1, 2-16:1, 4-16:1) + phosphatidylcholine (1-16:0, 2-16:1) <-> cardiolipin (1-16:1, 2-16:1, 3-16:1, 4-16:1) + 1-acylglycerophosphocholine (16:0)  (c 10)
   Genes: TAZ1 [YPR140W]

1447. r_2628
   monolysocardiolipin (2-16:1, 3-16:1, 4-16:1) + phosphatidylcholine (1-16:0, 2-16:1) <-> cardiolipin (1-16:1, 2-16:1, 3-16:1, 4-16:1) + 1-acylglycerophosphocholine (16:0)  (c 10)
   Genes: TAZ1 [YPR140W]

1448. r_2629
   monolysocardiolipin (2-16:1, 3-16:1, 4-16:1) + phosphatidylcholine (1-16:1, 2-16:1) <-> cardiolipin (1-16:1, 2-16:1, 3-16:1, 4-16:1) + 1-acylglycerophosphocholine (16:1)  (c 10)
   Genes: TAZ1 [YPR140W]

1449. r_2630
   monolysocardiolipin (2-16:1, 3-16:1, 4-16:1) + phosphatidylcholine (1-18:0, 2-16:1) <-> cardiolipin (1-16:1, 2-16:1, 3-16:1, 4-16:1) + 1-acylglycerophosphocholine (18:0)  (c 10)
   Genes: TAZ1 [YPR140W]

1450. r_2631
   monolysocardiolipin (2-16:1, 3-16:1, 4-16:1) + phosphatidylcholine (1-18:1, 2-16:1) <-> cardiolipin (1-16:1, 2-16:1, 3-16:1, 4-16:1) + 1-acylglycerophosphocholine (18:1)  (c 10)
   Genes: TAZ1 [YPR140W]

1451. r_2733
   monolysocardiolipin (1-16:1, 2-16:1, 4-16:1) + phosphatidylcholine (1-16:1, 2-16:1) <-> cardiolipin (1-16:1, 2-16:1, 3-16:1, 4-16:1) + 1-acylglycerophosphocholine (16:1)  (c 10)
   Genes: TAZ1 [YPR140W]

1452. r_2734
   monolysocardiolipin (1-16:1, 2-16:1, 4-16:1) + phosphatidylcholine (1-18:0, 2-16:1) <-> cardiolipin (1-16:1, 2-16:1, 3-16:1, 4-16:1) + 1-acylglycerophosphocholine (18:0)  (c 10)
   Genes: TAZ1 [YPR140W]

1453. r_2735
   monolysocardiolipin (1-16:1, 2-16:1, 4-16:1) + phosphatidylcholine (1-18:1, 2-16:1) <-> cardiolipin (1-16:1, 2-16:1, 3-16:1, 4-16:1) + 1-acylglycerophosphocholine (18:1)  (c 10)
   Genes: TAZ1 [YPR140W]

1454. r_2623
   monolysocardiolipin (2-16:1, 3-16:0, 4-16:1) + phosphatidylcholine (1-18:1, 2-16:1) <-> cardiolipin (1-16:1, 2-16:1, 3-16:0, 4-16:1) + 1-acylglycerophosphocholine (18:1)  (c 10)
   Genes: TAZ1 [YPR140W]

1455. r_2621
   monolysocardiolipin (2-16:1, 3-16:0, 4-16:1) + phosphatidylcholine (1-16:1, 2-16:1) <-> cardiolipin (1-16:1, 2-16:1, 3-16:0, 4-16:1) + 1-acylglycerophosphocholine (16:1)  (c 10)
   Genes: TAZ1 [YPR140W]

1456. r_2622
   monolysocardiolipin (2-16:1, 3-16:0, 4-16:1) + phosphatidylcholine (1-18:0, 2-16:1) <-> cardiolipin (1-16:1, 2-16:1, 3-16:0, 4-16:1) + 1-acylglycerophosphocholine (18:0)  (c 10)
   Genes: TAZ1 [YPR140W]

1457. r_2626
   monolysocardiolipin (2-16:1, 3-16:0, 4-16:1) + phosphatidylcholine (1-18:0, 2-18:1) <-> cardiolipin (1-18:1, 2-16:1, 3-16:0, 4-16:1) + 1-acylglycerophosphocholine (18:0)  (c 10)
   Genes: TAZ1 [YPR140W]

1458. r_2611
   H2O + cardiolipin (1-18:1, 2-16:1, 3-16:0, 4-16:1) -> H+ + palmitate + monolysocardiolipin (1-18:1, 2-16:1, 4-16:1)  (c 10)
   Genes: CLD1 [YGR110W]

1459. r_2764
   monolysocardiolipin (1-18:1, 2-16:1, 4-16:1) + phosphatidylcholine (1-16:0, 2-16:1) <-> cardiolipin (1-18:1, 2-16:1, 3-16:1, 4-16:1) + 1-acylglycerophosphocholine (16:0)  (c 10)
   Genes: TAZ1 [YPR140W]

1460. r_2632
   monolysocardiolipin (2-16:1, 3-16:1, 4-16:1) + phosphatidylcholine (1-16:0, 2-18:1) <-> cardiolipin (1-18:1, 2-16:1, 3-16:1, 4-16:1) + 1-acylglycerophosphocholine (16:0)  (c 10)
   Genes: TAZ1 [YPR140W]

1461. r_2633
   monolysocardiolipin (2-16:1, 3-16:1, 4-16:1) + phosphatidylcholine (1-16:1, 2-18:1) <-> cardiolipin (1-18:1, 2-16:1, 3-16:1, 4-16:1) + 1-acylglycerophosphocholine (16:1)  (c 10)
   Genes: TAZ1 [YPR140W]

1462. r_2634
   monolysocardiolipin (2-16:1, 3-16:1, 4-16:1) + phosphatidylcholine (1-18:0, 2-18:1) <-> cardiolipin (1-18:1, 2-16:1, 3-16:1, 4-16:1) + 1-acylglycerophosphocholine (18:0)  (c 10)
   Genes: TAZ1 [YPR140W]

1463. r_2635
   monolysocardiolipin (2-16:1, 3-16:1, 4-16:1) + phosphatidylcholine (1-18:1, 2-18:1) <-> cardiolipin (1-18:1, 2-16:1, 3-16:1, 4-16:1) + 1-acylglycerophosphocholine (18:1)  (c 10)
   Genes: TAZ1 [YPR140W]

1464. r_2765
   monolysocardiolipin (1-18:1, 2-16:1, 4-16:1) + phosphatidylcholine (1-16:1, 2-16:1) <-> cardiolipin (1-18:1, 2-16:1, 3-16:1, 4-16:1) + 1-acylglycerophosphocholine (16:1)  (c 10)
   Genes: TAZ1 [YPR140W]

1465. r_2766
   monolysocardiolipin (1-18:1, 2-16:1, 4-16:1) + phosphatidylcholine (1-18:0, 2-16:1) <-> cardiolipin (1-18:1, 2-16:1, 3-16:1, 4-16:1) + 1-acylglycerophosphocholine (18:0)  (c 10)
   Genes: TAZ1 [YPR140W]

1466. r_2767
   monolysocardiolipin (1-18:1, 2-16:1, 4-16:1) + phosphatidylcholine (1-18:1, 2-16:1) <-> cardiolipin (1-18:1, 2-16:1, 3-16:1, 4-16:1) + 1-acylglycerophosphocholine (18:1)  (c 10)
   Genes: TAZ1 [YPR140W]

1467. r_2627
   monolysocardiolipin (2-16:1, 3-16:0, 4-16:1) + phosphatidylcholine (1-18:1, 2-18:1) <-> cardiolipin (1-18:1, 2-16:1, 3-16:0, 4-16:1) + 1-acylglycerophosphocholine (18:1)  (c 10)
   Genes: TAZ1 [YPR140W]

1468. r_2624
   monolysocardiolipin (2-16:1, 3-16:0, 4-16:1) + phosphatidylcholine (1-16:0, 2-18:1) <-> cardiolipin (1-18:1, 2-16:1, 3-16:0, 4-16:1) + 1-acylglycerophosphocholine (16:0)  (c 10)
   Genes: TAZ1 [YPR140W]

1469. r_2625
   monolysocardiolipin (2-16:1, 3-16:0, 4-16:1) + phosphatidylcholine (1-16:1, 2-18:1) <-> cardiolipin (1-18:1, 2-16:1, 3-16:0, 4-16:1) + 1-acylglycerophosphocholine (16:1)  (c 10)
   Genes: TAZ1 [YPR140W]

1470. r_2637
   monolysocardiolipin (2-16:1, 3-18:0, 4-16:1) + phosphatidylcholine (1-16:1, 2-16:1) <-> cardiolipin (1-16:1, 2-16:1, 3-18:0, 4-16:1) + 1-acylglycerophosphocholine (16:1)  (c 10)
   Genes: TAZ1 [YPR140W]

1471. r_2606
   H2O + cardiolipin (1-16:1, 2-16:1, 3-18:0, 4-16:1) -> H+ + stearate + monolysocardiolipin (1-16:1, 2-16:1, 4-16:1)  (c 10)
   Genes: CLD1 [YGR110W]

1472. r_2736
   monolysocardiolipin (1-16:1, 2-16:1, 4-16:1) + phosphatidylcholine (1-16:0, 2-18:1) <-> cardiolipin (1-16:1, 2-16:1, 3-18:1, 4-16:1) + 1-acylglycerophosphocholine (16:0)  (c 10)
   Genes: TAZ1 [YPR140W]

1473. r_2644
   monolysocardiolipin (2-16:1, 3-18:1, 4-16:1) + phosphatidylcholine (1-16:0, 2-16:1) <-> cardiolipin (1-16:1, 2-16:1, 3-18:1, 4-16:1) + 1-acylglycerophosphocholine (16:0)  (c 10)
   Genes: TAZ1 [YPR140W]

1474. r_2645
   monolysocardiolipin (2-16:1, 3-18:1, 4-16:1) + phosphatidylcholine (1-16:1, 2-16:1) <-> cardiolipin (1-16:1, 2-16:1, 3-18:1, 4-16:1) + 1-acylglycerophosphocholine (16:1)  (c 10)
   Genes: TAZ1 [YPR140W]

1475. r_2646
   monolysocardiolipin (2-16:1, 3-18:1, 4-16:1) + phosphatidylcholine (1-18:0, 2-16:1) <-> cardiolipin (1-16:1, 2-16:1, 3-18:1, 4-16:1) + 1-acylglycerophosphocholine (18:0)  (c 10)
   Genes: TAZ1 [YPR140W]

1476. r_2647
   monolysocardiolipin (2-16:1, 3-18:1, 4-16:1) + phosphatidylcholine (1-18:1, 2-16:1) <-> cardiolipin (1-16:1, 2-16:1, 3-18:1, 4-16:1) + 1-acylglycerophosphocholine (18:1)  (c 10)
   Genes: TAZ1 [YPR140W]

1477. r_2737
   monolysocardiolipin (1-16:1, 2-16:1, 4-16:1) + phosphatidylcholine (1-16:1, 2-18:1) <-> cardiolipin (1-16:1, 2-16:1, 3-18:1, 4-16:1) + 1-acylglycerophosphocholine (16:1)  (c 10)
   Genes: TAZ1 [YPR140W]

1478. r_2738
   monolysocardiolipin (1-16:1, 2-16:1, 4-16:1) + phosphatidylcholine (1-18:0, 2-18:1) <-> cardiolipin (1-16:1, 2-16:1, 3-18:1, 4-16:1) + 1-acylglycerophosphocholine (18:0)  (c 10)
   Genes: TAZ1 [YPR140W]

1479. r_2739
   monolysocardiolipin (1-16:1, 2-16:1, 4-16:1) + phosphatidylcholine (1-18:1, 2-18:1) <-> cardiolipin (1-16:1, 2-16:1, 3-18:1, 4-16:1) + 1-acylglycerophosphocholine (18:1)  (c 10)
   Genes: TAZ1 [YPR140W]

1480. r_2639
   monolysocardiolipin (2-16:1, 3-18:0, 4-16:1) + phosphatidylcholine (1-18:1, 2-16:1) <-> cardiolipin (1-16:1, 2-16:1, 3-18:0, 4-16:1) + 1-acylglycerophosphocholine (18:1)  (c 10)
   Genes: TAZ1 [YPR140W]

1481. r_2636
   monolysocardiolipin (2-16:1, 3-18:0, 4-16:1) + phosphatidylcholine (1-16:0, 2-16:1) <-> cardiolipin (1-16:1, 2-16:1, 3-18:0, 4-16:1) + 1-acylglycerophosphocholine (16:0)  (c 10)
   Genes: TAZ1 [YPR140W]

1482. r_2638
   monolysocardiolipin (2-16:1, 3-18:0, 4-16:1) + phosphatidylcholine (1-18:0, 2-16:1) <-> cardiolipin (1-16:1, 2-16:1, 3-18:0, 4-16:1) + 1-acylglycerophosphocholine (18:0)  (c 10)
   Genes: TAZ1 [YPR140W]

1483. r_2642
   monolysocardiolipin (2-16:1, 3-18:0, 4-16:1) + phosphatidylcholine (1-18:0, 2-18:1) <-> cardiolipin (1-18:1, 2-16:1, 3-18:0, 4-16:1) + 1-acylglycerophosphocholine (18:0)  (c 10)
   Genes: TAZ1 [YPR140W]

1484. r_2612
   H2O + cardiolipin (1-18:1, 2-16:1, 3-18:0, 4-16:1) -> H+ + stearate + monolysocardiolipin (1-18:1, 2-16:1, 4-16:1)  (c 10)
   Genes: CLD1 [YGR110W]

1485. r_2768
   monolysocardiolipin (1-18:1, 2-16:1, 4-16:1) + phosphatidylcholine (1-16:0, 2-18:1) <-> cardiolipin (1-18:1, 2-16:1, 3-18:1, 4-16:1) + 1-acylglycerophosphocholine (16:0)  (c 10)
   Genes: TAZ1 [YPR140W]

1486. r_2648
   monolysocardiolipin (2-16:1, 3-18:1, 4-16:1) + phosphatidylcholine (1-16:0, 2-18:1) <-> cardiolipin (1-18:1, 2-16:1, 3-18:1, 4-16:1) + 1-acylglycerophosphocholine (16:0)  (c 10)
   Genes: TAZ1 [YPR140W]

1487. r_2649
   monolysocardiolipin (2-16:1, 3-18:1, 4-16:1) + phosphatidylcholine (1-16:1, 2-18:1) <-> cardiolipin (1-18:1, 2-16:1, 3-18:1, 4-16:1) + 1-acylglycerophosphocholine (16:1)  (c 10)
   Genes: TAZ1 [YPR140W]

1488. r_2650
   monolysocardiolipin (2-16:1, 3-18:1, 4-16:1) + phosphatidylcholine (1-18:0, 2-18:1) <-> cardiolipin (1-18:1, 2-16:1, 3-18:1, 4-16:1) + 1-acylglycerophosphocholine (18:0)  (c 10)
   Genes: TAZ1 [YPR140W]

1489. r_2651
   monolysocardiolipin (2-16:1, 3-18:1, 4-16:1) + phosphatidylcholine (1-18:1, 2-18:1) <-> cardiolipin (1-18:1, 2-16:1, 3-18:1, 4-16:1) + 1-acylglycerophosphocholine (18:1)  (c 10)
   Genes: TAZ1 [YPR140W]

1490. r_2769
   monolysocardiolipin (1-18:1, 2-16:1, 4-16:1) + phosphatidylcholine (1-16:1, 2-18:1) <-> cardiolipin (1-18:1, 2-16:1, 3-18:1, 4-16:1) + 1-acylglycerophosphocholine (16:1)  (c 10)
   Genes: TAZ1 [YPR140W]

1491. r_2770
   monolysocardiolipin (1-18:1, 2-16:1, 4-16:1) + phosphatidylcholine (1-18:0, 2-18:1) <-> cardiolipin (1-18:1, 2-16:1, 3-18:1, 4-16:1) + 1-acylglycerophosphocholine (18:0)  (c 10)
   Genes: TAZ1 [YPR140W]

1492. r_2771
   monolysocardiolipin (1-18:1, 2-16:1, 4-16:1) + phosphatidylcholine (1-18:1, 2-18:1) <-> cardiolipin (1-18:1, 2-16:1, 3-18:1, 4-16:1) + 1-acylglycerophosphocholine (18:1)  (c 10)
   Genes: TAZ1 [YPR140W]

1493. r_2643
   monolysocardiolipin (2-16:1, 3-18:0, 4-16:1) + phosphatidylcholine (1-18:1, 2-18:1) <-> cardiolipin (1-18:1, 2-16:1, 3-18:0, 4-16:1) + 1-acylglycerophosphocholine (18:1)  (c 10)
   Genes: TAZ1 [YPR140W]

1494. r_2640
   monolysocardiolipin (2-16:1, 3-18:0, 4-16:1) + phosphatidylcholine (1-16:0, 2-18:1) <-> cardiolipin (1-18:1, 2-16:1, 3-18:0, 4-16:1) + 1-acylglycerophosphocholine (16:0)  (c 10)
   Genes: TAZ1 [YPR140W]

1495. r_2641
   monolysocardiolipin (2-16:1, 3-18:0, 4-16:1) + phosphatidylcholine (1-16:1, 2-18:1) <-> cardiolipin (1-18:1, 2-16:1, 3-18:0, 4-16:1) + 1-acylglycerophosphocholine (16:1)  (c 10)
   Genes: TAZ1 [YPR140W]

1496. r_2653
   monolysocardiolipin (2-16:1, 3-16:0, 4-18:1) + phosphatidylcholine (1-16:1, 2-16:1) <-> cardiolipin (1-16:1, 2-16:1, 3-16:0, 4-18:1) + 1-acylglycerophosphocholine (16:1)  (c 10)
   Genes: TAZ1 [YPR140W]

1497. r_2607
   H2O + cardiolipin (1-16:1, 2-16:1, 3-16:0, 4-18:1) -> H+ + palmitate + monolysocardiolipin (1-16:1, 2-16:1, 4-18:1)  (c 10)
   Genes: CLD1 [YGR110W]

1498. r_2740
   monolysocardiolipin (1-16:1, 2-16:1, 4-18:1) + phosphatidylcholine (1-16:0, 2-16:1) <-> cardiolipin (1-16:1, 2-16:1, 3-16:1, 4-18:1) + 1-acylglycerophosphocholine (16:0)  (c 10)
   Genes: TAZ1 [YPR140W]

1499. r_2660
   monolysocardiolipin (2-16:1, 3-16:1, 4-18:1) + phosphatidylcholine (1-16:0, 2-16:1) <-> cardiolipin (1-16:1, 2-16:1, 3-16:1, 4-18:1) + 1-acylglycerophosphocholine (16:0)  (c 10)
   Genes: TAZ1 [YPR140W]

1500. r_2661
   monolysocardiolipin (2-16:1, 3-16:1, 4-18:1) + phosphatidylcholine (1-16:1, 2-16:1) <-> cardiolipin (1-16:1, 2-16:1, 3-16:1, 4-18:1) + 1-acylglycerophosphocholine (16:1)  (c 10)
   Genes: TAZ1 [YPR140W]

1501. r_2662
   monolysocardiolipin (2-16:1, 3-16:1, 4-18:1) + phosphatidylcholine (1-18:0, 2-16:1) <-> cardiolipin (1-16:1, 2-16:1, 3-16:1, 4-18:1) + 1-acylglycerophosphocholine (18:0)  (c 10)
   Genes: TAZ1 [YPR140W]

1502. r_2663
   monolysocardiolipin (2-16:1, 3-16:1, 4-18:1) + phosphatidylcholine (1-18:1, 2-16:1) <-> cardiolipin (1-16:1, 2-16:1, 3-16:1, 4-18:1) + 1-acylglycerophosphocholine (18:1)  (c 10)
   Genes: TAZ1 [YPR140W]

1503. r_2741
   monolysocardiolipin (1-16:1, 2-16:1, 4-18:1) + phosphatidylcholine (1-16:1, 2-16:1) <-> cardiolipin (1-16:1, 2-16:1, 3-16:1, 4-18:1) + 1-acylglycerophosphocholine (16:1)  (c 10)
   Genes: TAZ1 [YPR140W]

1504. r_2742
   monolysocardiolipin (1-16:1, 2-16:1, 4-18:1) + phosphatidylcholine (1-18:0, 2-16:1) <-> cardiolipin (1-16:1, 2-16:1, 3-16:1, 4-18:1) + 1-acylglycerophosphocholine (18:0)  (c 10)
   Genes: TAZ1 [YPR140W]

1505. r_2743
   monolysocardiolipin (1-16:1, 2-16:1, 4-18:1) + phosphatidylcholine (1-18:1, 2-16:1) <-> cardiolipin (1-16:1, 2-16:1, 3-16:1, 4-18:1) + 1-acylglycerophosphocholine (18:1)  (c 10)
   Genes: TAZ1 [YPR140W]

1506. r_2655
   monolysocardiolipin (2-16:1, 3-16:0, 4-18:1) + phosphatidylcholine (1-18:1, 2-16:1) <-> cardiolipin (1-16:1, 2-16:1, 3-16:0, 4-18:1) + 1-acylglycerophosphocholine (18:1)  (c 10)
   Genes: TAZ1 [YPR140W]

1507. r_2652
   monolysocardiolipin (2-16:1, 3-16:0, 4-18:1) + phosphatidylcholine (1-16:0, 2-16:1) <-> cardiolipin (1-16:1, 2-16:1, 3-16:0, 4-18:1) + 1-acylglycerophosphocholine (16:0)  (c 10)
   Genes: TAZ1 [YPR140W]

1508. r_2654
   monolysocardiolipin (2-16:1, 3-16:0, 4-18:1) + phosphatidylcholine (1-18:0, 2-16:1) <-> cardiolipin (1-16:1, 2-16:1, 3-16:0, 4-18:1) + 1-acylglycerophosphocholine (18:0)  (c 10)
   Genes: TAZ1 [YPR140W]

1509. r_2658
   monolysocardiolipin (2-16:1, 3-16:0, 4-18:1) + phosphatidylcholine (1-18:0, 2-18:1) <-> cardiolipin (1-18:1, 2-16:1, 3-16:0, 4-18:1) + 1-acylglycerophosphocholine (18:0)  (c 10)
   Genes: TAZ1 [YPR140W]

1510. r_2613
   H2O + cardiolipin (1-18:1, 2-16:1, 3-16:0, 4-18:1) -> H+ + palmitate + monolysocardiolipin (1-18:1, 2-16:1, 4-18:1)  (c 10)
   Genes: CLD1 [YGR110W]

1511. r_2772
   monolysocardiolipin (1-18:1, 2-16:1, 4-18:1) + phosphatidylcholine (1-16:0, 2-16:1) <-> cardiolipin (1-18:1, 2-16:1, 3-16:1, 4-18:1) + 1-acylglycerophosphocholine (16:0)  (c 10)
   Genes: TAZ1 [YPR140W]

1512. r_2664
   monolysocardiolipin (2-16:1, 3-16:1, 4-18:1) + phosphatidylcholine (1-16:0, 2-18:1) <-> cardiolipin (1-18:1, 2-16:1, 3-16:1, 4-18:1) + 1-acylglycerophosphocholine (16:0)  (c 10)
   Genes: TAZ1 [YPR140W]

1513. r_2665
   monolysocardiolipin (2-16:1, 3-16:1, 4-18:1) + phosphatidylcholine (1-16:1, 2-18:1) <-> cardiolipin (1-18:1, 2-16:1, 3-16:1, 4-18:1) + 1-acylglycerophosphocholine (16:1)  (c 10)
   Genes: TAZ1 [YPR140W]

1514. r_2666
   monolysocardiolipin (2-16:1, 3-16:1, 4-18:1) + phosphatidylcholine (1-18:0, 2-18:1) <-> cardiolipin (1-18:1, 2-16:1, 3-16:1, 4-18:1) + 1-acylglycerophosphocholine (18:0)  (c 10)
   Genes: TAZ1 [YPR140W]

1515. r_2667
   monolysocardiolipin (2-16:1, 3-16:1, 4-18:1) + phosphatidylcholine (1-18:1, 2-18:1) <-> cardiolipin (1-18:1, 2-16:1, 3-16:1, 4-18:1) + 1-acylglycerophosphocholine (18:1)  (c 10)
   Genes: TAZ1 [YPR140W]

1516. r_2773
   monolysocardiolipin (1-18:1, 2-16:1, 4-18:1) + phosphatidylcholine (1-16:1, 2-16:1) <-> cardiolipin (1-18:1, 2-16:1, 3-16:1, 4-18:1) + 1-acylglycerophosphocholine (16:1)  (c 10)
   Genes: TAZ1 [YPR140W]

1517. r_2774
   monolysocardiolipin (1-18:1, 2-16:1, 4-18:1) + phosphatidylcholine (1-18:0, 2-16:1) <-> cardiolipin (1-18:1, 2-16:1, 3-16:1, 4-18:1) + 1-acylglycerophosphocholine (18:0)  (c 10)
   Genes: TAZ1 [YPR140W]

1518. r_2775
   monolysocardiolipin (1-18:1, 2-16:1, 4-18:1) + phosphatidylcholine (1-18:1, 2-16:1) <-> cardiolipin (1-18:1, 2-16:1, 3-16:1, 4-18:1) + 1-acylglycerophosphocholine (18:1)  (c 10)
   Genes: TAZ1 [YPR140W]

1519. r_2659
   monolysocardiolipin (2-16:1, 3-16:0, 4-18:1) + phosphatidylcholine (1-18:1, 2-18:1) <-> cardiolipin (1-18:1, 2-16:1, 3-16:0, 4-18:1) + 1-acylglycerophosphocholine (18:1)  (c 10)
   Genes: TAZ1 [YPR140W]

1520. r_2656
   monolysocardiolipin (2-16:1, 3-16:0, 4-18:1) + phosphatidylcholine (1-16:0, 2-18:1) <-> cardiolipin (1-18:1, 2-16:1, 3-16:0, 4-18:1) + 1-acylglycerophosphocholine (16:0)  (c 10)
   Genes: TAZ1 [YPR140W]

1521. r_2657
   monolysocardiolipin (2-16:1, 3-16:0, 4-18:1) + phosphatidylcholine (1-16:1, 2-18:1) <-> cardiolipin (1-18:1, 2-16:1, 3-16:0, 4-18:1) + 1-acylglycerophosphocholine (16:1)  (c 10)
   Genes: TAZ1 [YPR140W]

1522. r_2669
   monolysocardiolipin (2-18:1, 3-16:0, 4-16:1) + phosphatidylcholine (1-16:1, 2-16:1) <-> cardiolipin (1-16:1, 2-18:1, 3-16:0, 4-16:1) + 1-acylglycerophosphocholine (16:1)  (c 10)
   Genes: TAZ1 [YPR140W]

1523. r_2617
   H2O + cardiolipin (1-16:1, 2-18:1, 3-16:0, 4-16:1) -> H+ + palmitate + monolysocardiolipin (1-16:1, 2-18:1, 4-16:1)  (c 10)
   Genes: CLD1 [YGR110W]

1524. r_2796
   monolysocardiolipin (1-16:1, 2-18:1, 4-16:1) + phosphatidylcholine (1-16:0, 2-16:1) <-> cardiolipin (1-16:1, 2-18:1, 3-16:1, 4-16:1) + 1-acylglycerophosphocholine (16:0)  (c 10)
   Genes: TAZ1 [YPR140W]

1525. r_2676
   monolysocardiolipin (2-18:1, 3-16:1, 4-16:1) + phosphatidylcholine (1-16:0, 2-16:1) <-> cardiolipin (1-16:1, 2-18:1, 3-16:1, 4-16:1) + 1-acylglycerophosphocholine (16:0)  (c 10)
   Genes: TAZ1 [YPR140W]

1526. r_2677
   monolysocardiolipin (2-18:1, 3-16:1, 4-16:1) + phosphatidylcholine (1-16:1, 2-16:1) <-> cardiolipin (1-16:1, 2-18:1, 3-16:1, 4-16:1) + 1-acylglycerophosphocholine (16:1)  (c 10)
   Genes: TAZ1 [YPR140W]

1527. r_2678
   monolysocardiolipin (2-18:1, 3-16:1, 4-16:1) + phosphatidylcholine (1-18:0, 2-16:1) <-> cardiolipin (1-16:1, 2-18:1, 3-16:1, 4-16:1) + 1-acylglycerophosphocholine (18:0)  (c 10)
   Genes: TAZ1 [YPR140W]

1528. r_2679
   monolysocardiolipin (2-18:1, 3-16:1, 4-16:1) + phosphatidylcholine (1-18:1, 2-16:1) <-> cardiolipin (1-16:1, 2-18:1, 3-16:1, 4-16:1) + 1-acylglycerophosphocholine (18:1)  (c 10)
   Genes: TAZ1 [YPR140W]

1529. r_2797
   monolysocardiolipin (1-16:1, 2-18:1, 4-16:1) + phosphatidylcholine (1-16:1, 2-16:1) <-> cardiolipin (1-16:1, 2-18:1, 3-16:1, 4-16:1) + 1-acylglycerophosphocholine (16:1)  (c 10)
   Genes: TAZ1 [YPR140W]

1530. r_2798
   monolysocardiolipin (1-16:1, 2-18:1, 4-16:1) + phosphatidylcholine (1-18:0, 2-16:1) <-> cardiolipin (1-16:1, 2-18:1, 3-16:1, 4-16:1) + 1-acylglycerophosphocholine (18:0)  (c 10)
   Genes: TAZ1 [YPR140W]

1531. r_2799
   monolysocardiolipin (1-16:1, 2-18:1, 4-16:1) + phosphatidylcholine (1-18:1, 2-16:1) <-> cardiolipin (1-16:1, 2-18:1, 3-16:1, 4-16:1) + 1-acylglycerophosphocholine (18:1)  (c 10)
   Genes: TAZ1 [YPR140W]

1532. r_2671
   monolysocardiolipin (2-18:1, 3-16:0, 4-16:1) + phosphatidylcholine (1-18:1, 2-16:1) <-> cardiolipin (1-16:1, 2-18:1, 3-16:0, 4-16:1) + 1-acylglycerophosphocholine (18:1)  (c 10)
   Genes: TAZ1 [YPR140W]

1533. r_2668
   monolysocardiolipin (2-18:1, 3-16:0, 4-16:1) + phosphatidylcholine (1-16:0, 2-16:1) <-> cardiolipin (1-16:1, 2-18:1, 3-16:0, 4-16:1) + 1-acylglycerophosphocholine (16:0)  (c 10)
   Genes: TAZ1 [YPR140W]

1534. r_2670
   monolysocardiolipin (2-18:1, 3-16:0, 4-16:1) + phosphatidylcholine (1-18:0, 2-16:1) <-> cardiolipin (1-16:1, 2-18:1, 3-16:0, 4-16:1) + 1-acylglycerophosphocholine (18:0)  (c 10)
   Genes: TAZ1 [YPR140W]

1535. r_2674
   monolysocardiolipin (2-18:1, 3-16:0, 4-16:1) + phosphatidylcholine (1-18:0, 2-18:1) <-> 1-acylglycerophosphocholine (18:0) + cardiolipin (1-18:1, 2-18:1, 3-16:0, 4-16:1)  (c 10)
   Genes: TAZ1 [YPR140W]

1536. r_2682
   monolysocardiolipin (2-18:1, 3-16:1, 4-16:1) + phosphatidylcholine (1-18:0, 2-18:1) <-> 1-acylglycerophosphocholine (18:0) + cardiolipin (1-18:1, 2-18:1, 3-16:1, 4-16:1)  (c 10)
   Genes: TAZ1 [YPR140W]

1537. r_2686
   monolysocardiolipin (2-18:1, 3-18:0, 4-16:1) + phosphatidylcholine (1-18:0, 2-16:1) <-> cardiolipin (1-16:1, 2-18:1, 3-18:0, 4-16:1) + 1-acylglycerophosphocholine (18:0)  (c 10)
   Genes: TAZ1 [YPR140W]

1538. r_2618
   H2O + cardiolipin (1-16:1, 2-18:1, 3-18:0, 4-16:1) -> H+ + stearate + monolysocardiolipin (1-16:1, 2-18:1, 4-16:1)  (c 10)
   Genes: CLD1 [YGR110W]

1539. r_2800
   monolysocardiolipin (1-16:1, 2-18:1, 4-16:1) + phosphatidylcholine (1-16:0, 2-18:1) <-> cardiolipin (1-16:1, 2-18:1, 3-18:1, 4-16:1) + 1-acylglycerophosphocholine (16:0)  (c 10)
   Genes: TAZ1 [YPR140W]

1540. r_2692
   monolysocardiolipin (2-18:1, 3-18:1, 4-16:1) + phosphatidylcholine (1-16:0, 2-16:1) <-> cardiolipin (1-16:1, 2-18:1, 3-18:1, 4-16:1) + 1-acylglycerophosphocholine (16:0)  (c 10)
   Genes: TAZ1 [YPR140W]

1541. r_2693
   monolysocardiolipin (2-18:1, 3-18:1, 4-16:1) + phosphatidylcholine (1-16:1, 2-16:1) <-> cardiolipin (1-16:1, 2-18:1, 3-18:1, 4-16:1) + 1-acylglycerophosphocholine (16:1)  (c 10)
   Genes: TAZ1 [YPR140W]

1542. r_2694
   monolysocardiolipin (2-18:1, 3-18:1, 4-16:1) + phosphatidylcholine (1-18:0, 2-16:1) <-> cardiolipin (1-16:1, 2-18:1, 3-18:1, 4-16:1) + 1-acylglycerophosphocholine (18:0)  (c 10)
   Genes: TAZ1 [YPR140W]

1543. r_2695
   monolysocardiolipin (2-18:1, 3-18:1, 4-16:1) + phosphatidylcholine (1-18:1, 2-16:1) <-> cardiolipin (1-16:1, 2-18:1, 3-18:1, 4-16:1) + 1-acylglycerophosphocholine (18:1)  (c 10)
   Genes: TAZ1 [YPR140W]

1544. r_2801
   monolysocardiolipin (1-16:1, 2-18:1, 4-16:1) + phosphatidylcholine (1-16:1, 2-18:1) <-> cardiolipin (1-16:1, 2-18:1, 3-18:1, 4-16:1) + 1-acylglycerophosphocholine (16:1)  (c 10)
   Genes: TAZ1 [YPR140W]

1545. r_2802
   monolysocardiolipin (1-16:1, 2-18:1, 4-16:1) + phosphatidylcholine (1-18:0, 2-18:1) <-> cardiolipin (1-16:1, 2-18:1, 3-18:1, 4-16:1) + 1-acylglycerophosphocholine (18:0)  (c 10)
   Genes: TAZ1 [YPR140W]

1546. r_2803
   monolysocardiolipin (1-16:1, 2-18:1, 4-16:1) + phosphatidylcholine (1-18:1, 2-18:1) <-> cardiolipin (1-16:1, 2-18:1, 3-18:1, 4-16:1) + 1-acylglycerophosphocholine (18:1)  (c 10)
   Genes: TAZ1 [YPR140W]

1547. r_2675
   monolysocardiolipin (2-18:1, 3-16:0, 4-16:1) + phosphatidylcholine (1-18:1, 2-18:1) <-> 1-acylglycerophosphocholine (18:1) + cardiolipin (1-18:1, 2-18:1, 3-16:0, 4-16:1)  (c 10)
   Genes: TAZ1 [YPR140W]

1548. r_2683
   monolysocardiolipin (2-18:1, 3-16:1, 4-16:1) + phosphatidylcholine (1-18:1, 2-18:1) <-> 1-acylglycerophosphocholine (18:1) + cardiolipin (1-18:1, 2-18:1, 3-16:1, 4-16:1)  (c 10)
   Genes: TAZ1 [YPR140W]

1549. r_2687
   monolysocardiolipin (2-18:1, 3-18:0, 4-16:1) + phosphatidylcholine (1-18:1, 2-16:1) <-> cardiolipin (1-16:1, 2-18:1, 3-18:0, 4-16:1) + 1-acylglycerophosphocholine (18:1)  (c 10)
   Genes: TAZ1 [YPR140W]

1550. r_2684
   monolysocardiolipin (2-18:1, 3-18:0, 4-16:1) + phosphatidylcholine (1-16:0, 2-16:1) <-> cardiolipin (1-16:1, 2-18:1, 3-18:0, 4-16:1) + 1-acylglycerophosphocholine (16:0)  (c 10)
   Genes: TAZ1 [YPR140W]

1551. r_2685
   monolysocardiolipin (2-18:1, 3-18:0, 4-16:1) + phosphatidylcholine (1-16:1, 2-16:1) <-> cardiolipin (1-16:1, 2-18:1, 3-18:0, 4-16:1) + 1-acylglycerophosphocholine (16:1)  (c 10)
   Genes: TAZ1 [YPR140W]

1552. r_2673
   monolysocardiolipin (2-18:1, 3-16:0, 4-16:1) + phosphatidylcholine (1-16:1, 2-18:1) <-> 1-acylglycerophosphocholine (16:1) + cardiolipin (1-18:1, 2-18:1, 3-16:0, 4-16:1)  (c 10)
   Genes: TAZ1 [YPR140W]

1553. r_2681
   monolysocardiolipin (2-18:1, 3-16:1, 4-16:1) + phosphatidylcholine (1-16:1, 2-18:1) <-> 1-acylglycerophosphocholine (16:1) + cardiolipin (1-18:1, 2-18:1, 3-16:1, 4-16:1)  (c 10)
   Genes: TAZ1 [YPR140W]

1554. r_2689
   monolysocardiolipin (2-18:1, 3-18:0, 4-16:1) + phosphatidylcholine (1-16:1, 2-18:1) <-> 1-acylglycerophosphocholine (16:1) + cardiolipin (1-18:1, 2-18:1, 3-18:0, 4-16:1)  (c 10)
   Genes: TAZ1 [YPR140W]

1555. r_2697
   monolysocardiolipin (2-18:1, 3-18:1, 4-16:1) + phosphatidylcholine (1-16:1, 2-18:1) <-> 1-acylglycerophosphocholine (16:1) + cardiolipin (1-18:1, 2-18:1, 3-18:1, 4-16:1)  (c 10)
   Genes: TAZ1 [YPR140W]

1556. r_2701
   monolysocardiolipin (2-18:1, 3-16:0, 4-18:1) + phosphatidylcholine (1-16:1, 2-16:1) <-> cardiolipin (1-16:1, 2-18:1, 3-16:0, 4-18:1) + 1-acylglycerophosphocholine (16:1)  (c 10)
   Genes: TAZ1 [YPR140W]

1557. r_2619
   H2O + cardiolipin (1-16:1, 2-18:1, 3-16:0, 4-18:1) -> H+ + palmitate + monolysocardiolipin (1-16:1, 2-18:1, 4-18:1)  (c 10)
   Genes: CLD1 [YGR110W]

1558. r_2804
   monolysocardiolipin (1-16:1, 2-18:1, 4-18:1) + phosphatidylcholine (1-16:0, 2-16:1) <-> cardiolipin (1-16:1, 2-18:1, 3-16:1, 4-18:1) + 1-acylglycerophosphocholine (16:0)  (c 10)
   Genes: TAZ1 [YPR140W]

1559. r_2708
   monolysocardiolipin (2-18:1, 3-16:1, 4-18:1) + phosphatidylcholine (1-16:0, 2-16:1) <-> cardiolipin (1-16:1, 2-18:1, 3-16:1, 4-18:1) + 1-acylglycerophosphocholine (16:0)  (c 10)
   Genes: TAZ1 [YPR140W]

1560. r_2709
   monolysocardiolipin (2-18:1, 3-16:1, 4-18:1) + phosphatidylcholine (1-16:1, 2-16:1) <-> cardiolipin (1-16:1, 2-18:1, 3-16:1, 4-18:1) + 1-acylglycerophosphocholine (16:1)  (c 10)
   Genes: TAZ1 [YPR140W]

1561. r_2710
   monolysocardiolipin (2-18:1, 3-16:1, 4-18:1) + phosphatidylcholine (1-18:0, 2-16:1) <-> cardiolipin (1-16:1, 2-18:1, 3-16:1, 4-18:1) + 1-acylglycerophosphocholine (18:0)  (c 10)
   Genes: TAZ1 [YPR140W]

1562. r_2711
   monolysocardiolipin (2-18:1, 3-16:1, 4-18:1) + phosphatidylcholine (1-18:1, 2-16:1) <-> cardiolipin (1-16:1, 2-18:1, 3-16:1, 4-18:1) + 1-acylglycerophosphocholine (18:1)  (c 10)
   Genes: TAZ1 [YPR140W]

1563. r_2805
   monolysocardiolipin (1-16:1, 2-18:1, 4-18:1) + phosphatidylcholine (1-16:1, 2-16:1) <-> cardiolipin (1-16:1, 2-18:1, 3-16:1, 4-18:1) + 1-acylglycerophosphocholine (16:1)  (c 10)
   Genes: TAZ1 [YPR140W]

1564. r_2806
   monolysocardiolipin (1-16:1, 2-18:1, 4-18:1) + phosphatidylcholine (1-18:0, 2-16:1) <-> cardiolipin (1-16:1, 2-18:1, 3-16:1, 4-18:1) + 1-acylglycerophosphocholine (18:0)  (c 10)
   Genes: TAZ1 [YPR140W]

1565. r_2807
   monolysocardiolipin (1-16:1, 2-18:1, 4-18:1) + phosphatidylcholine (1-18:1, 2-16:1) <-> cardiolipin (1-16:1, 2-18:1, 3-16:1, 4-18:1) + 1-acylglycerophosphocholine (18:1)  (c 10)
   Genes: TAZ1 [YPR140W]

1566. r_2691
   monolysocardiolipin (2-18:1, 3-18:0, 4-16:1) + phosphatidylcholine (1-18:1, 2-18:1) <-> 1-acylglycerophosphocholine (18:1) + cardiolipin (1-18:1, 2-18:1, 3-18:0, 4-16:1)  (c 10)
   Genes: TAZ1 [YPR140W]

1567. r_2699
   monolysocardiolipin (2-18:1, 3-18:1, 4-16:1) + phosphatidylcholine (1-18:1, 2-18:1) <-> 1-acylglycerophosphocholine (18:1) + cardiolipin (1-18:1, 2-18:1, 3-18:1, 4-16:1)  (c 10)
   Genes: TAZ1 [YPR140W]

1568. r_2703
   monolysocardiolipin (2-18:1, 3-16:0, 4-18:1) + phosphatidylcholine (1-18:1, 2-16:1) <-> cardiolipin (1-16:1, 2-18:1, 3-16:0, 4-18:1) + 1-acylglycerophosphocholine (18:1)  (c 10)
   Genes: TAZ1 [YPR140W]

1569. r_2700
   monolysocardiolipin (2-18:1, 3-16:0, 4-18:1) + phosphatidylcholine (1-16:0, 2-16:1) <-> cardiolipin (1-16:1, 2-18:1, 3-16:0, 4-18:1) + 1-acylglycerophosphocholine (16:0)  (c 10)
   Genes: TAZ1 [YPR140W]

1570. r_2702
   monolysocardiolipin (2-18:1, 3-16:0, 4-18:1) + phosphatidylcholine (1-18:0, 2-16:1) <-> cardiolipin (1-16:1, 2-18:1, 3-16:0, 4-18:1) + 1-acylglycerophosphocholine (18:0)  (c 10)
   Genes: TAZ1 [YPR140W]

1571. r_2690
   monolysocardiolipin (2-18:1, 3-18:0, 4-16:1) + phosphatidylcholine (1-18:0, 2-18:1) <-> 1-acylglycerophosphocholine (18:0) + cardiolipin (1-18:1, 2-18:1, 3-18:0, 4-16:1)  (c 10)
   Genes: TAZ1 [YPR140W]

1572. r_2698
   monolysocardiolipin (2-18:1, 3-18:1, 4-16:1) + phosphatidylcholine (1-18:0, 2-18:1) <-> 1-acylglycerophosphocholine (18:0) + cardiolipin (1-18:1, 2-18:1, 3-18:1, 4-16:1)  (c 10)
   Genes: TAZ1 [YPR140W]

1573. r_2706
   monolysocardiolipin (2-18:1, 3-16:0, 4-18:1) + phosphatidylcholine (1-18:0, 2-18:1) <-> 1-acylglycerophosphocholine (18:0) + cardiolipin (1-18:1, 2-18:1, 3-16:0, 4-18:1)  (c 10)
   Genes: TAZ1 [YPR140W]

1574. r_2714
   monolysocardiolipin (2-18:1, 3-16:1, 4-18:1) + phosphatidylcholine (1-18:0, 2-18:1) <-> 1-acylglycerophosphocholine (18:0) + cardiolipin (1-18:1, 2-18:1, 3-16:1, 4-18:1)  (c 10)
   Genes: TAZ1 [YPR140W]

1575. r_2718
   monolysocardiolipin (1-16:0, 2-16:1, 4-16:1) + phosphatidylcholine (1-18:0, 2-16:1) <-> cardiolipin (1-16:0, 2-16:1, 3-16:1, 4-16:1) + 1-acylglycerophosphocholine (18:0)  (c 10)
   Genes: TAZ1 [YPR140W]

1576. r_2585
   H2O + cardiolipin (1-16:0, 2-16:1, 3-16:1, 4-16:1) -> H+ + palmitate + monolysocardiolipin (2-16:1, 3-16:1, 4-16:1)  (c 10)
   Genes: CLD1 [YGR110W]

1577. r_2716
   monolysocardiolipin (1-16:0, 2-16:1, 4-16:1) + phosphatidylcholine (1-16:0, 2-16:1) <-> cardiolipin (1-16:0, 2-16:1, 3-16:1, 4-16:1) + 1-acylglycerophosphocholine (16:0)  (c 10)
   Genes: TAZ1 [YPR140W]

1578. r_2717
   monolysocardiolipin (1-16:0, 2-16:1, 4-16:1) + phosphatidylcholine (1-16:1, 2-16:1) <-> cardiolipin (1-16:0, 2-16:1, 3-16:1, 4-16:1) + 1-acylglycerophosphocholine (16:1)  (c 10)
   Genes: TAZ1 [YPR140W]

1579. r_2719
   monolysocardiolipin (1-16:0, 2-16:1, 4-16:1) + phosphatidylcholine (1-18:1, 2-16:1) <-> cardiolipin (1-16:0, 2-16:1, 3-16:1, 4-16:1) + 1-acylglycerophosphocholine (18:1)  (c 10)
   Genes: TAZ1 [YPR140W]

1580. r_2707
   monolysocardiolipin (2-18:1, 3-16:0, 4-18:1) + phosphatidylcholine (1-18:1, 2-18:1) <-> 1-acylglycerophosphocholine (18:1) + cardiolipin (1-18:1, 2-18:1, 3-16:0, 4-18:1)  (c 10)
   Genes: TAZ1 [YPR140W]

1581. r_2715
   monolysocardiolipin (2-18:1, 3-16:1, 4-18:1) + phosphatidylcholine (1-18:1, 2-18:1) <-> 1-acylglycerophosphocholine (18:1) + cardiolipin (1-18:1, 2-18:1, 3-16:1, 4-18:1)  (c 10)
   Genes: TAZ1 [YPR140W]

1582. r_2723
   monolysocardiolipin (1-16:0, 2-16:1, 4-16:1) + phosphatidylcholine (1-18:1, 2-18:1) <-> cardiolipin (1-16:0, 2-16:1, 3-18:1, 4-16:1) + 1-acylglycerophosphocholine (18:1)  (c 10)
   Genes: TAZ1 [YPR140W]

1583. r_2587
   H2O + cardiolipin (1-16:0, 2-16:1, 3-18:1, 4-16:1) -> H+ + palmitate + monolysocardiolipin (2-16:1, 3-18:1, 4-16:1)  (c 10)
   Genes: CLD1 [YGR110W]

1584. r_2720
   monolysocardiolipin (1-16:0, 2-16:1, 4-16:1) + phosphatidylcholine (1-16:0, 2-18:1) <-> cardiolipin (1-16:0, 2-16:1, 3-18:1, 4-16:1) + 1-acylglycerophosphocholine (16:0)  (c 10)
   Genes: TAZ1 [YPR140W]

1585. r_2721
   monolysocardiolipin (1-16:0, 2-16:1, 4-16:1) + phosphatidylcholine (1-16:1, 2-18:1) <-> cardiolipin (1-16:0, 2-16:1, 3-18:1, 4-16:1) + 1-acylglycerophosphocholine (16:1)  (c 10)
   Genes: TAZ1 [YPR140W]

1586. r_2722
   monolysocardiolipin (1-16:0, 2-16:1, 4-16:1) + phosphatidylcholine (1-18:0, 2-18:1) <-> cardiolipin (1-16:0, 2-16:1, 3-18:1, 4-16:1) + 1-acylglycerophosphocholine (18:0)  (c 10)
   Genes: TAZ1 [YPR140W]

1587. r_2726
   monolysocardiolipin (1-16:0, 2-16:1, 4-18:1) + phosphatidylcholine (1-18:0, 2-16:1) <-> cardiolipin (1-16:0, 2-16:1, 3-16:1, 4-18:1) + 1-acylglycerophosphocholine (18:0)  (c 10)
   Genes: TAZ1 [YPR140W]

1588. r_2589
   H2O + cardiolipin (1-16:0, 2-16:1, 3-16:1, 4-18:1) -> H+ + palmitate + monolysocardiolipin (2-16:1, 3-16:1, 4-18:1)  (c 10)
   Genes: CLD1 [YGR110W]

1589. r_2724
   monolysocardiolipin (1-16:0, 2-16:1, 4-18:1) + phosphatidylcholine (1-16:0, 2-16:1) <-> cardiolipin (1-16:0, 2-16:1, 3-16:1, 4-18:1) + 1-acylglycerophosphocholine (16:0)  (c 10)
   Genes: TAZ1 [YPR140W]

1590. r_2725
   monolysocardiolipin (1-16:0, 2-16:1, 4-18:1) + phosphatidylcholine (1-16:1, 2-16:1) <-> cardiolipin (1-16:0, 2-16:1, 3-16:1, 4-18:1) + 1-acylglycerophosphocholine (16:1)  (c 10)
   Genes: TAZ1 [YPR140W]

1591. r_2727
   monolysocardiolipin (1-16:0, 2-16:1, 4-18:1) + phosphatidylcholine (1-18:1, 2-16:1) <-> cardiolipin (1-16:0, 2-16:1, 3-16:1, 4-18:1) + 1-acylglycerophosphocholine (18:1)  (c 10)
   Genes: TAZ1 [YPR140W]

1592. r_2731
   monolysocardiolipin (1-16:0, 2-16:1, 4-18:1) + phosphatidylcholine (1-18:1, 2-18:1) <-> 1-acylglycerophosphocholine (18:1) + cardiolipin (1-16:0, 2-16:1, 3-18:1, 4-18:1)  (c 10)
   Genes: TAZ1 [YPR140W]

1593. r_2747
   monolysocardiolipin (1-16:1, 2-16:1, 4-18:1) + phosphatidylcholine (1-18:1, 2-18:1) <-> 1-acylglycerophosphocholine (18:1) + cardiolipin (1-16:1, 2-16:1, 3-18:1, 4-18:1)  (c 10)
   Genes: TAZ1 [YPR140W]

1594. r_2751
   monolysocardiolipin (1-18:0, 2-16:1, 4-16:1) + phosphatidylcholine (1-18:1, 2-16:1) <-> cardiolipin (1-18:0, 2-16:1, 3-16:1, 4-16:1) + 1-acylglycerophosphocholine (18:1)  (c 10)
   Genes: TAZ1 [YPR140W]

1595. r_2591
   H2O + cardiolipin (1-18:0, 2-16:1, 3-16:1, 4-16:1) -> H+ + monolysocardiolipin (2-16:1, 3-16:1, 4-16:1) + stearate  (c 10)
   Genes: CLD1 [YGR110W]

1596. r_2748
   monolysocardiolipin (1-18:0, 2-16:1, 4-16:1) + phosphatidylcholine (1-16:0, 2-16:1) <-> cardiolipin (1-18:0, 2-16:1, 3-16:1, 4-16:1) + 1-acylglycerophosphocholine (16:0)  (c 10)
   Genes: TAZ1 [YPR140W]

1597. r_2749
   monolysocardiolipin (1-18:0, 2-16:1, 4-16:1) + phosphatidylcholine (1-16:1, 2-16:1) <-> cardiolipin (1-18:0, 2-16:1, 3-16:1, 4-16:1) + 1-acylglycerophosphocholine (16:1)  (c 10)
   Genes: TAZ1 [YPR140W]

1598. r_2750
   monolysocardiolipin (1-18:0, 2-16:1, 4-16:1) + phosphatidylcholine (1-18:0, 2-16:1) <-> cardiolipin (1-18:0, 2-16:1, 3-16:1, 4-16:1) + 1-acylglycerophosphocholine (18:0)  (c 10)
   Genes: TAZ1 [YPR140W]

1599. r_2730
   monolysocardiolipin (1-16:0, 2-16:1, 4-18:1) + phosphatidylcholine (1-18:0, 2-18:1) <-> 1-acylglycerophosphocholine (18:0) + cardiolipin (1-16:0, 2-16:1, 3-18:1, 4-18:1)  (c 10)
   Genes: TAZ1 [YPR140W]

1600. r_2746
   monolysocardiolipin (1-16:1, 2-16:1, 4-18:1) + phosphatidylcholine (1-18:0, 2-18:1) <-> 1-acylglycerophosphocholine (18:0) + cardiolipin (1-16:1, 2-16:1, 3-18:1, 4-18:1)  (c 10)
   Genes: TAZ1 [YPR140W]

1601. r_2754
   monolysocardiolipin (1-18:0, 2-16:1, 4-16:1) + phosphatidylcholine (1-18:0, 2-18:1) <-> cardiolipin (1-18:0, 2-16:1, 3-18:1, 4-16:1) + 1-acylglycerophosphocholine (18:0)  (c 10)
   Genes: TAZ1 [YPR140W]

1602. r_2593
   H2O + cardiolipin (1-18:0, 2-16:1, 3-18:1, 4-16:1) -> H+ + monolysocardiolipin (2-16:1, 3-18:1, 4-16:1) + stearate  (c 10)
   Genes: CLD1 [YGR110W]

1603. r_2752
   monolysocardiolipin (1-18:0, 2-16:1, 4-16:1) + phosphatidylcholine (1-16:0, 2-18:1) <-> cardiolipin (1-18:0, 2-16:1, 3-18:1, 4-16:1) + 1-acylglycerophosphocholine (16:0)  (c 10)
   Genes: TAZ1 [YPR140W]